# Teichoic acid biosynthesis - Synechococcus elongatus UTEX 2973
KEGG pathway syu00552
Organism: Synechococcus elongatus UTEX 2973 (Prokaryotes > Bacteria > Cyanobacteriota > Synechococcus)
Genes are placed on KEGG's reference pathway by orthology. The organism may not use every step.
Class: Metabolism > Glycan biosynthesis and metabolism

Teichoic acids (TAs) are a class of cell surface glycopolymers found in the cell wall of Gram-positive bacteria. They are anionic polymers consisting of glycerol phosphate (GroP) or ribitol phosphate (RboP) repeat units linked by phosphodiester bonds. There are two types of teichoic acids: wall teichoic acid (WTA), which is attached to peptidoglycan by a disaccharide linkage unit, and lipoteichoic acid (LTA), which is attached to the plasma membrane by the Glc-DAG anchor. The repat units of both WTA and LTA may further be modified by glycosyl residues and/or D-alanine esters, generating structural variations.

Reactions:
  di-trans,poly-cis-Undecaprenyl diphosphate => di-trans,poly-cis-Undecaprenyl phosphate. di-trans,poly-cis-Undecaprenyl diphosphate + H2O <=> di-trans,poly-cis-Undecaprenyl phosphate + Orthophosphate (R05627, EC 3.6.1.27). Catalysed by undecaprenyl-diphosphatase: M744_06585.
  UDP-N-acetyl-D-glucosamine + di-trans,poly-cis-Undecaprenyl phosphate => N-Acetyl-alpha-D-glucosaminyl-diphospho-ditrans,octacis-undecaprenol. UDP-N-acetyl-D-glucosamine + di-trans,poly-cis-Undecaprenyl phosphate <=> N-Acetyl-alpha-D-glucosaminyl-diphospho-ditrans,octacis-undecaprenol + UMP (R12859, EC 2.7.8.33). Catalysed by UDP-GlcNAc:undecaprenyl-phosphate/decaprenyl-phosphate GlcNAc-1-phosphate transferase: M744_01615.
  N-Acetyl-alpha-D-glucosaminyl-diphospho-ditrans,octacis-undecaprenol + UDP-N-acetyl-D-mannosamine => N-Acetyl-beta-D-mannosaminyl-(1->4)-N-acetyl-alpha-D-glucosaminyl-diphospho-ditrans,octacis-undecaprenol. UDP-N-acetyl-D-mannosamine + N-Acetyl-alpha-D-glucosaminyl-diphospho-ditrans,octacis-undecaprenol <=> N-Acetyl-beta-D-mannosaminyl-(1->4)-N-acetyl-alpha-D-glucosaminyl-diphospho-ditrans,octacis-undecaprenol + UDP (R06129, EC 2.4.1.187). Catalysed by N-acetylglucosaminyldiphosphoundecaprenol N-acetyl-beta-D-mannosaminyltransferase: M744_08230.

Other genes on the map:
  M744_09815: LytR family transcriptional regulator [K01005; EC 2.7.8.-]
